A KEGG organism pathway
Organism: Sulfitobacter sp. TCYB15 (Prokaryotes > Bacteria > Alphaproteobacteria > Sulfitobacter)
Projected from a reference pathway through KEGG orthologs, so not all of it need apply to this organism.
Only part of this genome's gene assignments is listed here.

Reactions:
Malonyl-CoA + Acyl-carrier protein => Malonyl-[acyl-carrier protein]. Malonyl-CoA + Acyl-carrier protein <=> CoA + Malonyl-[acyl-carrier protein] (R01626, EC 2.3.1.39). Catalysed by [acyl-carrier-protein] S-malonyltransferase: fabD (ABM428_07770).
Apo-[acyl-carrier protein] => Acyl-carrier protein. CoA + Apo-[acyl-carrier protein] <=> Adenosine 3',5'-bisphosphate + Acyl-carrier protein (R01625, EC 2.7.8.7). Catalysed by holo-[acyl-carrier protein] synthase: acpS (ABM428_13855).

This pathway is Mycolic acid biosynthesis - Sulfitobacter sp. TCYB15.
KEGG pathway suly00074
Class: Metabolism > Lipid metabolism
